De Novo Triacylglycerol Biosynthesis TG(10:0/10:0/15:0) (SMP0108517, PW109559)

Organism: Bos taurus
Category: Metabolite Pathway / Metabolic
Propagated by homology from SMP0026820

Steps:
1. NADH + Dihydroxyacetone phosphate + Hydrogen Ion => NAD + Glycerol 3-phosphate; catalyst: Glycerol-3-phosphate dehydrogenase [NAD(+)], cytoplasmic (GPD1)
2. Decanoyl-CoA + Glycerol 3-phosphate => Coenzyme A + LPA(10:0/0:0); catalyst: Dihydroxyacetone phosphate acyltransferase (GNPAT)
3. Transport: LPA(10:0/0:0) [Mitochondrial Outer Membrane] => LPA(10:0/0:0) [Endoplasmic Reticulum Membrane]
4. LPA(10:0/0:0) + Decanoyl-CoA => Coenzyme A + PA(10:0/10:0); catalyst: 1-acyl-sn-glycerol-3-phosphate acyltransferase alpha (AGPAT1)
5. Water + PA(10:0/10:0) => DG(10:0/10:0/0:0) + Phosphate; catalyst: Lipin 1 (LPIN1)
6. DG(10:0/10:0/0:0) + Pentadecanoyl-CoA => Coenzyme A + TG(10:0/10:0/15:0); catalyst: Diacylglycerol O-acyltransferase 1 (DGAT1)

Linked pathways:
Glycolysis via Dihydroxyacetone phosphate

Proteins:
Glycerol-3-phosphate dehydrogenase [NAD(+)], cytoplasmic (GPD1, Q5EA88); Dihydroxyacetone phosphate acyltransferase (GNPAT, A4IF87); Lipin 1 (LPIN1, E1BPE8); Diacylglycerol O-acyltransferase 1 (DGAT1, Q8MK44); 1-acyl-sn-glycerol-3-phosphate acyltransferase alpha (AGPAT1, Q95JH2)

Metabolites:
Coenzyme A; DG(10:0/10:0/0:0); Decanoyl-CoA; Dihydroxyacetone phosphate; Glycerol 3-phosphate; Hydrogen Ion; LPA(10:0/0:0); NAD; NADH; PA(10:0/10:0); Pentadecanoyl-CoA; Phosphate; TG(10:0/10:0/15:0); Water

Description:
A triglyceride (TG, triacylglycerol, TAG, or triacylglyceride) is an ester derived from glycerol and three fatty acids. Triglycerides are the main constituents of body fat in humans and other animals, as well as vegetable fat. They are also present in the blood to enable the bidirectional transference of adipose fat and blood glucose from the liver, and are a major component of human skin oils (Wikipedia). De novo biosynthesis of triglycerides is also known as the phosphatidic acid pathway, and it is mainly associated with the liver and adipose tissue. All membrane-localized enzymes are coloured dark green in the image. First, dihydroxyacetone phosphate (or glycerone phosphate) from glycolysis is used by the cytosolic enzyme glycerol-3-phosphate dehydrogenase [NAD(+)] to synthesize sn-glycerol 3-phosphate. Second, the mitochondrial outer membrane enzyme glycerol-3-phosphate acyltransferase esterifies an acyl-group to the sn-1 position of sn-glycerol 3-phosphate to form 1-acyl-sn-glycerol 3-phosphate (lysophosphatidic acid or LPA). The next three steps are localized to the endoplasmic reticulum membrane. The enzyme 1-acyl-sn-glycerol-3-phosphate acyltransferase converts LPA into phosphatidic acid (1,2-diacyl-sn-glycerol 3-phosphate) by esterifying an acyl-group to the sn-2 position of the glycerol backbone. Next, magnesium-dependent phosphatidate phosphatase catalyzes the conversion of phosphatidic acid into diacylglycerol. Last, the enzyme diacylglycerol O-acyltransferase synthesizes triacylglycerol from diacylglycerol and a fatty acyl-CoA.

References:
PMID 8944226, PMID 16305752, PMID 11860120, PMID 19393038, PMID 11827942, PMID 12077321